Path2Models BMID000000140644: Inositol phosphate metabolism
Organism: Alcanivorax borkumensis (strain SK2 / ATCC 700651 / DSM 11573)
6 reactions and 6 genes.
The model assigns no subsystems; reactions are grouped by the KEGG pathway of their KEGG reaction, so a group may be only a fragment of its pathway. Arrows are two-way because the pipeline did not curate directions.

1. D-glyceraldehyde-3-phosphate aldose-ketose-isomerase (MNXR5115_i), EC 5.3.1.1
   glycerone phosphate ⇌ D-glyceraldehyde 3-phosphate  (intracellular)
   Genes: ABO_0325 or MetaCyc_GHRI_325_MONOMER
   KEGG R01015

2. 1D-myo-Inositol 3-phosphate phosphohydrolase (MNXR3546_i), EC 3.1.3.25
   H2O + 1D-myo-inositol 3-phosphate(2-) ⇌ myo-inositol + phosphate  (intracellular)
   Genes: ABO_0512
   KEGG R01187

3. 1D-myo-Inositol 4-phosphate phosphohydrolase (MNXR3547_i), EC 3.1.3.25
   H2O + 1D-myo-inositol 4-phosphate(2-) ⇌ myo-inositol + phosphate  (intracellular)
   Genes: ABO_0512
   KEGG R01186

4. 1D-myo-Inositol 1-phosphate phosphohydrolase (MNXR3542_i), EC 3.1.3.25
   H2O + 1D-myo-inositol 1-phosphate(2-) ⇌ myo-inositol + phosphate  (intracellular)
   Genes: ABO_0512 or MetaCyc_GHRI_280_MONOMER or MetaCyc_GHRI_528_MONOMER
   KEGG R01185

5. 3-Oxopropanoate:NAD+ oxidoreductase (decarboxylating, CoA-acetylating) (MNXR3607_i), EC 1.2.1.-, 1.2.1.18, 1.2.1.27
   CoA + 3-oxopropanoate + NAD(+) ⇌ NADH(2-) + CO(2) + acetyl-CoA(4-)  (intracellular)
   Genes: ABO_0020
   KEGG R00705

6. 3-Oxopropanoate:NADP+ oxidoreductase (decarboxylating, CoA-acetylating) (MNXR5704_i), EC 1.2.1.-, 1.2.1.18
   CO(2) + acetyl-CoA(4-) + NADPH ⇌ CoA + 3-oxopropanoate + NADP(+)  (intracellular)
   Genes: ABO_0020
   KEGG R00706